A KEGG organism pathway
Organism: Lactobacillus amylovorus GRL1118 (Prokaryotes > Bacteria > Bacilli > Lactobacillus)
Derived from the reference map by orthology, which does not show that the pathway is active here.

Reaction sequence 1 (genes listed for only part of it):
1. CO2 + D-Ribulose 1,5-bisphosphate => 3-Phospho-D-glycerate. Reaction R00024. No gene is listed for this step.
2. 3-Phospho-D-glycerate => 3-Phospho-D-glyceroyl phosphate. ATP + 3-Phospho-D-glycerate <=> ADP + 3-Phospho-D-glyceroyl phosphate (R01512, EC 2.7.2.3). Catalysed by phosphoglycerate kinase: pgk (LAB52_03450).
3. 3-Phospho-D-glyceroyl phosphate => D-Glyceraldehyde 3-phosphate. D-Glyceraldehyde 3-phosphate + Orthophosphate + NAD+ <=> 3-Phospho-D-glyceroyl phosphate + NADH + H+ (R01061, EC 1.2.1.12). Catalysed by glyceraldehyde 3-phosphate dehydrogenase (phosphorylating): LAB52_03445.
4. D-Glyceraldehyde 3-phosphate <=> Glycerone phosphate (R01015, EC 5.3.1.1). Catalysed by triosephosphate isomerase (TIM): tpiA (LAB52_03455).
5. D-Glyceraldehyde 3-phosphate + Glycerone phosphate => D-Fructose 1,6-bisphosphate. D-Fructose 1,6-bisphosphate <=> Glycerone phosphate + D-Glyceraldehyde 3-phosphate (R01068, EC 4.1.2.13). Catalysed by fructose-bisphosphate aldolase, class II: LAB52_08040.
6. D-Fructose 1,6-bisphosphate => D-Fructose 6-phosphate. Reaction R00762. No gene is listed for this step.
7. D-Fructose 6-phosphate + D-Glyceraldehyde 3-phosphate => D-Erythrose 4-phosphate + D-Xylulose 5-phosphate. Reaction R01067. No gene is listed for this step.
8. D-Erythrose 4-phosphate + Glycerone phosphate => Sedoheptulose 1,7-bisphosphate. Sedoheptulose 1,7-bisphosphate <=> Glycerone phosphate + D-Erythrose 4-phosphate (R01829, EC 4.1.2.13). Catalysed by fructose-bisphosphate aldolase, class II: LAB52_08040.
9. From the product of step 7: D-Erythrose 4-phosphate + D-Fructose 6-phosphate => Sedoheptulose 7-phosphate + D-Glyceraldehyde 3-phosphate. Reaction R08575. No gene is listed for this step.
10. From the product of step 8: Sedoheptulose 1,7-bisphosphate => Sedoheptulose 7-phosphate. Reaction R01845. No gene is listed for this step.
11. Sedoheptulose 7-phosphate + D-Glyceraldehyde 3-phosphate => D-Ribose 5-phosphate + D-Xylulose 5-phosphate. Reaction R01641. No gene is listed for this step.
12. D-Ribose 5-phosphate <=> D-Ribulose 5-phosphate (R01056, EC 5.3.1.6). Catalysed by ribose 5-phosphate isomerase A: LAB52_02950.
13. From the product of step 11: D-Xylulose 5-phosphate => D-Ribulose 5-phosphate. D-Ribulose 5-phosphate <=> D-Xylulose 5-phosphate (R01529, EC 5.1.3.1). Catalysed by ribulose-phosphate 3-epimerase: LAB52_06780.
14. D-Ribulose 5-phosphate => D-Ribulose 1,5-bisphosphate. Reaction R01523. No gene is listed for this step.

Reaction sequence 2 (genes listed for only part of it):
1. Phosphoenolpyruvate => Oxaloacetate. Orthophosphate + Oxaloacetate <=> H2O + Phosphoenolpyruvate + CO2 (R00345, EC 4.1.1.31). Catalysed by phosphoenolpyruvate carboxylase: LAB52_05605.
2. Oxaloacetate <=> L-Aspartate. Reaction R00355. No gene is listed for this step.
3. L-Aspartate <=> Oxaloacetate. Reaction R00355. No gene is listed for this step.
4. Oxaloacetate => Phosphoenolpyruvate. ATP + Oxaloacetate <=> ADP + Phosphoenolpyruvate + CO2 (R00341, EC 4.1.1.49). Catalysed by phosphoenolpyruvate carboxykinase (ATP): LAB52_02285.

This pathway is Carbon fixation in photosynthetic organisms - Lactobacillus amylovorus GRL1118.
KEGG pathway lay00710
Class: Metabolism > Energy metabolism
